Nucleotide interconversion in an organism or community that the file does not name
Subsystem of Brevinemataceae_MAG_01_testmultiplegenomes (TheMEMOLab/SalmonMicrobialGenomeAtlas_SMGA), a genome-scale metabolic model of an organism or community that the file does not name. It holds 26 reactions and 7 genes.

reaction | equation | compartment | EC | gene rule | PMID
ADK1: Adenylate Kinase | AMP + ATP <-> 2 ADP | cytosol | 2.7.4.3 | - | -
ADNCYC: Adenylate Cyclase | ATP -> 3,5-cyclic AMP(1-) + Diphosphate | cytosol | 4.6.1.1 | Brevinemataceae_MAG_01__testmultiplegenomes.RAST.CDS.286 | -
BPNT: 3, 5-Bisphosphate Nucleotidase | H2O + adenosine 3,5-bismonophosphate(4-) -> AMP + phosphate | cytosol | 3.1.3.7, 3.1.3.97 | - | -
CTPS1: CTP Synthase (NH3) | ATP + Ammonium + UTP -> ADP + CTP + 2 H+ + phosphate | cytosol | 6.3.4.2 | Brevinemataceae_MAG_01__testmultiplegenomes.RAST.CDS.428 | -
NTPP4: Nucleoside triphosphate pyrophosphorylase (ctp) | CTP + H2O -> CMP + H+ + Diphosphate | cytosol | 3.6.1.65, 3.6.1.8, 3.6.1.9 | Brevinemataceae_MAG_01__testmultiplegenomes.RAST.CDS.198 | -
CYTK1: Cytidylate Kinase (CMP) | ATP + CMP <-> ADP + CDP | cytosol | 2.7.4.14, 2.7.4.25 | - | -
CYTK2: Cytidylate Kinase (dCMP) | ATP + dCMP <-> ADP + dCDP | cytosol | 2.7.4.13, 2.7.4.14, 2.7.4.25 | - | -
NDPK7: Nucleoside-Diphosphate Kinase (ATP:dCDP) | ATP + dCDP <-> ADP + dCTP | cytosol | 2.7.4.6 | - | -
NTD10: 5-Nucleotidase (XMP) | H2O + Xanthosine 5-phosphate -> phosphate + xanthosine | cytosol | 3.1.3.5 | Brevinemataceae_MAG_01__testmultiplegenomes.RAST.CDS.439 or Brevinemataceae_MAG_01__testmultiplegenomes.RAST.CDS.929 | -
NTD6: 5-Nucleotidase (dAMP) | dAMP(2-) + H2O -> 2-deoxyadenosine + phosphate | cytosol | 3.1.3.5, 3.1.3.89 | Brevinemataceae_MAG_01__testmultiplegenomes.RAST.CDS.929 or Brevinemataceae_MAG_01__testmultiplegenomes.RAST.CDS.439 | -
NTD7: 5-Nucleotidase (AMP) | AMP + H2O -> Adenosine + phosphate | cytosol | 3.1.3.5 | Brevinemataceae_MAG_01__testmultiplegenomes.RAST.CDS.439 or Brevinemataceae_MAG_01__testmultiplegenomes.RAST.CDS.929 | -
NTP3: nucleoside-triphosphatase (GTP) | GTP + H2O -> GDP + H+ + phosphate | cytosol | 3.6.1.15, 3.6.1.5, 3.6.5.1 | Brevinemataceae_MAG_01__testmultiplegenomes.RAST.CDS.124 | -
NTPP1: Nucleoside triphosphate pyrophosphorylase (dgtp) | dGTP + H2O -> dGMP + H+ + Diphosphate | cytosol | 3.6.1.-, 3.6.1.19, 3.6.1.9 | Brevinemataceae_MAG_01__testmultiplegenomes.RAST.CDS.198 | -
DGK1: Deoxyguanylate Kinase (dGMP:ATP) | ATP + dGMP <-> ADP + dGDP | cytosol | 2.7.4.12, 2.7.4.13, 2.7.4.8 | - | -
NTD8: 5-Nucleotidase (dGMP) | dGMP + H2O -> Deoxyguanosine + phosphate | cytosol | 3.1.3.5, 3.1.3.89 | Brevinemataceae_MAG_01__testmultiplegenomes.RAST.CDS.439 or Brevinemataceae_MAG_01__testmultiplegenomes.RAST.CDS.929 | -
r0456: ATP:Deoxyguanosine 5-Phosphotransferase | ATP + Deoxyguanosine -> ADP + dGMP + H+ | cytosol | - | - | -
NTPP6: Nucleoside triphosphate pyrophosphorylase (atp) | ATP + H2O -> AMP + H+ + Diphosphate | cytosol | 3.6.1.8, 3.6.1.9 | Brevinemataceae_MAG_01__testmultiplegenomes.RAST.CDS.198 | -
NTPP8: Nucleoside triphosphate pyrophosphorylase (utp) | H2O + UTP -> H+ + Diphosphate + UMP | cytosol | 3.6.1.8, 3.6.1.9 | Brevinemataceae_MAG_01__testmultiplegenomes.RAST.CDS.198 | -
UMPK: UMP Kinase | ATP + UMP <-> ADP + UDP | cytosol | 2.7.4.14, 2.7.4.22, 2.7.4.4 | Brevinemataceae_MAG_01__testmultiplegenomes.RAST.CDS.837 | -
RNDR1: Ribonucleoside-Diphosphate Reductase (ADP) | ADP + Reduced thioredoxin -> dADP + H2O + Oxidized thioredoxin | cytosol | 1.17.4.1 | - | -
GK2: guanylate kinase (GMPdATP) | dATP + GMP <-> dADP + GDP | cytosol | 2.7.4.8 | - | -
DTMPK: DTMP Kinase | ATP + dTMP -> ADP + dTDP | cytosol | 2.7.4.12, 2.7.4.13, 2.7.4.9 | - | -
NDPK4: Nucleoside-Diphosphate Kinase (ATP:dTDP) | ATP + dTDP <-> ADP + dTTP | cytosol | 2.7.4.6 | - | -
NTPP7: Nucleoside triphosphate pyrophosphorylase (dttp) | dTTP + H2O -> dTMP + H+ + Diphosphate | cytosol | 3.6.1.19, 3.6.1.9 | Brevinemataceae_MAG_01__testmultiplegenomes.RAST.CDS.198 | -
GSNK: guanosine kinase | ATP + Guanosine -> ADP + GMP + H+ | cytosol | 2.7.1.73 | - | -
NTD9: 5-Nucleotidase (GMP) | GMP + H2O -> Guanosine + phosphate | cytosol | 3.1.3.5 | Brevinemataceae_MAG_01__testmultiplegenomes.RAST.CDS.439 or Brevinemataceae_MAG_01__testmultiplegenomes.RAST.CDS.929 | -